One subsystem of E. coli iJR904 (bioasp/meneco-pp), a genome-scale metabolic model of an organism or community that the file does not name: 9 reactions.
The model file names no subsystems; reactions are grouped by the subsystem or pathway that their identifiers have in BiGG, VMH, KEGG or MetaCyc, so a group may be only a fragment of its pathway.

1. Malate dehydrogenase (ubiquinone 8 as acceptor)
   mal-L + Ubiquinone-8 -> Ubiquinol-8 + Oxaloacetate  (cytosol)

2. Citrate synthase, EC 2.3.3.1, 2.3.3.16, 2.3.3.3
   Acetyl-CoA + H2O + Oxaloacetate -> H+ + Citrate + CoA  (cytosol)

3. Aconitase (half-reaction A, Citrate hydro-lyase), EC 4.2.1.3
   Citrate <-> H2O + acon-C  (cytosol)

4. Aconitase (half-reaction B, Isocitrate hydro-lyase), EC 4.2.1.3
   acon-C + H2O <-> Isocitrate  (cytosol)

5. Isocitrate dehydrogenase (NADP), EC 1.1.1.42
   Isocitrate + NADP+ <-> CO2 + 2-Oxoglutarate + NADPH  (cytosol)

6. Citrate lyase, EC 4.1.3.6
   Citrate -> Acetate + Oxaloacetate  (cytosol)

7. Fumarate reductase
   Fumarate + Menaquinol 8 -> Succinate + Menaquinone 8  (cytosol)

8. Malate dehydrogenase (menaquinone 8 as acceptor)
   mal-L + Menaquinone 8 -> Menaquinol 8 + Oxaloacetate  (cytosol)

9. Succinyl-CoA synthetase (ADP-forming), EC 6.2.1.5
   ATP C10H12N5O13P3 + CoA + Succinate <-> ADP C10H12N5O10P2 + Succinyl-CoA + Phosphate  (cytosol)

Subsystem: Citric Acid Cycle